# D-Amino acid metabolism - Escherichia coli K-12 BW2952
KEGG pathway ebw00470
Organism: Escherichia coli K-12 BW2952 (Prokaryotes > Bacteria > Enterobacteria > Escherichia)
The steps and any description are KEGG's general ones. This genome's genes are matched to them by orthology.
Class: Metabolism > Metabolism of other amino acids

Reactions
- L-Arginine <=> D-Arginine (R00567, EC 5.1.1.10). Catalysed by amino-acid racemase: ygeA (BWG_2576).
- L-Alanine <=> D-Alanine (R00401, EC 5.1.1.1). Catalysed by alanine racemase: dadX (BWG_1015), alr (BWG_3766).
- D-Alanine => D-Alanyl-D-alanine. ATP + 2 D-Alanine <=> ADP + Orthophosphate + D-Alanyl-D-alanine (R01150, EC 6.3.2.4). Catalysed by D-alanine-D-alanine ligase: ddlB (BWG_0087), ddlA (BWG_0265).
- L-Glutamine <=> D-Glutamine (R00579, EC 5.1.1.10). Catalysed by amino-acid racemase: ygeA.
- D-Glutamine => D-Glutamate. D-Glutamine + H2O <=> D-Glutamate + Ammonia (R01579, EC 3.5.1.2). Catalysed by glutaminase: ybaS (BWG_0366), yneH (BWG_1343).
- D-Glutamate => UDP-N-acetylmuramoyl-L-alanyl-D-glutamate. ATP + UDP-N-acetylmuramoyl-L-alanine + D-Glutamate <=> ADP + Orthophosphate + UDP-N-acetylmuramoyl-L-alanyl-D-glutamate (R02783, EC 6.3.2.9). Catalysed by UDP-N-acetylmuramoylalanine--D-glutamate ligase: murD (BWG_0083).
- N-Acetyl-D-glutamate <=> N-Acetyl-L-glutamate (R13097, EC 5.1.1.25). Catalysed by L-Ala-D/L-Glu epimerase / N-acetyl-D-glutamate racemase: ycjG (BWG_1156).
- L-Glutamate <=> D-Glutamate (R00260, EC 5.1.1.3). Catalysed by glutamate racemase: murI (BWG_3635).
- L-Serine <=> D-Serine (R00589, EC 5.1.1.10). Catalysed by amino-acid racemase: ygeA.
- D-Serine <=> Pyruvate. D-Serine <=> Pyruvate + Ammonia (R00221, EC 4.3.1.18). Catalysed by D-serine dehydratase: dsdA (BWG_2134).
- L-Ornithine <=> D-Ornithine (R00672, EC 5.1.1.10). Catalysed by amino-acid racemase: ygeA.
- D-Phenylalanine => Phenylpyruvate. D-Phenylalanine + H2O + Quinone <=> Phenylpyruvate + Ammonia + Hydroquinone (R01374, EC 1.4.5.1). Catalysed by D-amino-acid dehydrogenase: dadA (BWG_1014).
- L-Cysteine <=> D-Cysteine (R00903, EC 5.1.1.10). Catalysed by amino-acid racemase: ygeA.
- D-Cysteine => Pyruvate. D-Cysteine + H2O <=> Hydrogen sulfide + Ammonia + Pyruvate (R01874, EC 4.4.1.15). Catalysed by D-cysteine desulfhydrase: dcyD (BWG_1728).
- LL-2,6-Diaminoheptanedioate <=> meso-2,6-Diaminoheptanedioate (R02735, EC 5.1.1.7). Catalysed by diaminopimelate epimerase: dapF (BWG_3488).
- meso-2,6-Diaminoheptanedioate => L-Lysine. meso-2,6-Diaminoheptanedioate <=> L-Lysine + CO2 (R00451, EC 4.1.1.20). Catalysed by diaminopimelate decarboxylase: lysA (BWG_2574).
- L-Lysine <=> D-Lysine (R00460, EC 5.1.1.10). Catalysed by amino-acid racemase: ygeA.
